matlab (sysbiolux/ISB705MetabolicNetworkModeling): Fatty acid oxidation (part 1 of 7)
Organism: Homo sapiens
961 reactions and 90 genes.

- H2O + NAD+ + Pristanal -> 2 H+ + NADH + Pristanic Acid in the cytosol. Aldehyde Dehydrogenase (Pristanal, NAD), encoded by ALDH3A2. PMID 11591435, 8528251.
- ATP + CoA + Pristanic Acid -> AMP + Diphosphate + Pristanoyl Coenzyme A in the cytosol. Fatty-Acid- Coenzyme A Ligase (EC 6.2.1.3), encoded by SLC27A2. PMID 11591435. current models suggest COAL activity occurs on outer peroxisomal membrane NJ
- Acetyl Coenzyme A + L-Carnitine <-> CoA + O-Acetylcarnitine in the endoplasmic reticulum. Carnitine O-Acetyltransferase, Endolasmic Reticulum (EC 2.3.1.7), encoded by CRAT. PMID 11257506, 3759988.
- CoA + O-Acetylcarnitine <-> Acetyl Coenzyme A + L-Carnitine in the mitochondrion. Carnitine O-Aceyltransferase, Mitochondrial (EC 2.3.1.7), encoded by CRAT. PMID 3759988.
- Acetyl Coenzyme A + ATP + Bicarbonate -> H+ + ADP + Orthophosphate + Malonyl Coenzyme A in the mitochondrion. Acetyl Coenzyme A Carboxylase, Beta Isoform (EC 6.4.1.2), encoded by ACACB. PMID 10677481. TDV (9/14/2004)
- H+ + Malonyl Coenzyme A -> CO2 + Acetyl Coenzyme A in the mitochondrion. Malonyl Coenzyme A Decarboxylase, Mitochondrial (EC 4.1.1.9), encoded by MLYCD. PMID 12123667, 12955715. TDV (9/14/2004) added "m" to denote compartmentalization - NCD
- Acetyl Coenzyme A + Octanoyl Coenzyme A (N-C8:0 Coenzyme A) <-> CoA + 3-Oxodecanoyl Coenzyme A in the mitochondrion. Octanoyl Coenzyme A:Acetyl Coenzyme A C-Acyltransferase (EC 2.3.1.16), encoded by (ACAA2 and HADHB) or (HADHB and ACAA1). PMID 1121274, 1679347, 3194209, 6378901, 8241273.
- NAD+ + (S)-3-Hydroxydecanoyl Coenzyme A <-> H+ + NADH + 3-Oxodecanoyl Coenzyme A in the mitochondrion. (S)-Hydroxydecanoyl Coenzyme A:NAD+ Oxidoreductase (EC 1.1.1.35), encoded by HADHA and EHHADH and HADH. PMID 10231530, 10329704, 1550553, 1651711, 7150615, 8188243, 8687463, 9553139.
- Acetyl Coenzyme A + Decanoyl Coenzyme A (N-C10:0 Coenzyme A) <-> CoA + 3-Oxododecanoyl Coenzyme A in the mitochondrion. Decanoyl Coenzyme A:Acetyl Coenzyme A C-Acyltransferase (EC 2.3.1.16), encoded by (ACAA2 and HADHB) or (HADHB and ACAA1). PMID 1121274, 1679347, 3194209, 6378901, 8241273.
- NAD+ + (S)-3-Hydroxydodecanoyl Coenzyme A <-> H+ + NADH + 3-Oxododecanoyl Coenzyme A in the mitochondrion. (S)-3-Hydroxydodecanoyl Coenzyme A:NAD+ Oxidoreductase (EC 1.1.1.35), encoded by HADHA and EHHADH and HADH. PMID 10231530, 10329704, 1550553, 1651711, 7150615, 8188243, 8687463, 9553139.
- CoA + 3-Oxolinoleoyl Coenzyme A <-> Acetyl Coenzyme A + Cis,Cis-Palmito-7,10-Dienoyl Coenzyme A in the mitochondrion. Acetyl Coenzyme A C-Acyltransferase (EC 2.3.1.16), encoded by ACAA2 or HADHB or HADHA. PMID 10407780, 7923814, 9568246, 9920399.
- FAD + Cis,Cis-Palmito-7,10-Dienoyl Coenzyme A <-> FADH2 + Trans,Cis,Cis-2,7,10-Hexadecatrienoyl Coenzyme A in the mitochondrion. RE1517M (EC 1.3.99.13), encoded by ACADL or ACOX1. PMID 10407780, 11356167, 8973539.
- H2O + Trans,Cis,Cis-2,7,10-Hexadecatrienoyl Coenzyme A <-> (3S)-3-Hydroxy-Cis,Cis-Palmito-7,10-Dienoyl Coenzyme A in the mitochondrion. Enoyl Coenzyme A Hydratase (EC 4.2.1.17), encoded by ECHS1 or HADHA or EHHADH or HADHB. PMID 10407780, 7775433, 7923814, 9568246, 9920399.
- NAD+ + (3S)-3-Hydroxy-Cis,Cis-Palmito-7,10-Dienoyl Coenzyme A <-> H+ + NADH + 3-Oxo-Cis,Cis-7,10-Hexadecadienoyl Coenzyme A in the mitochondrion. 3-Hydroxyacyl Coenzyme A Dehydrogenase (EC 1.1.1.35), encoded by HSD17B4 or EHHADH or HADH or HSD17B10. PMID 10407780, 7775433.
- CoA + 3-Oxo-Cis,Cis-7,10-Hexadecadienoyl Coenzyme A <-> Acetyl Coenzyme A + Cis,Cis-Myristo-5,8-Dienoyl Coenzyme A in the mitochondrion. Acetyl Coenzyme A C-Acyltransferase (EC 2.3.1.16), encoded by ACAA2 or HADHB or HADHA. PMID 10407780, 7775433, 7923814, 9568246, 9920399.
- FAD + Cis,Cis-Myristo-5,8-Dienoyl Coenzyme A <-> FADH2 + Trans-2-Cis,Cis-5,8-Tetradecatrienoyl Coenzyme A in the mitochondrion. RE1518M (EC 1.3.99.13), encoded by ACADL or ACOX1. PMID 10407780, 11356167, 8973539.
- H2O + Trans-2-Cis,Cis-5,8-Tetradecatrienoyl Coenzyme A <-> 3(S)-Hydroxy-5Z,8Z-Tetradecadienoyl Coenzyme A in the mitochondrion. Enoyl Coenzyme A Hydratase (EC 4.2.1.17), encoded by ECHS1 or HADHA or EHHADH or HADHB. PMID 10407780, 7923814, 9568246, 9920399.
- NAD+ + 3(S)-Hydroxy-5Z,8Z-Tetradecadienoyl Coenzyme A <-> H+ + NADH + 3-Oxo-Cis,Cis-5,8-Tetradecadienoyl Coenzyme A in the mitochondrion. 3-Hydroxyacyl Coenzyme A Dehydrogenase (EC 1.1.1.35), encoded by HSD17B4 or EHHADH or HADH or HSD17B10. PMID 11451959.
- CoA + 3-Oxo-Cis,Cis-5,8-Tetradecadienoyl Coenzyme A <-> Acetyl Coenzyme A + Cis,Cis-3,6-Dodecadienoyl Coenzyme A in the mitochondrion. Acetyl Coenzyme A C-Acyltransferase (EC 2.3.1.16), encoded by ACAA2 or HADHB or HADHA. PMID 10407780, 7923814, 9568246, 9920399.
- Cis,Cis-3,6-Dodecadienoyl Coenzyme A <-> Trans,Cis-Lauro-2,6-Dienoyl Coenzyme A in the mitochondrion. Dodecenoyl Coenzyme A Isomerase (EC 5.3.3.8), encoded by ECI1 or ECI2 or EHHADH. PMID 10407780.
- H2O + Trans,Cis-Lauro-2,6-Dienoyl Coenzyme A <-> (3S)-3-Hydroxydodec-Cis-6-Enoyl Coenzyme A in the mitochondrion. Enoyl Coenzyme A Hydratase (EC 4.2.1.17), encoded by ECHS1 or HADHA or EHHADH or HADHB. PMID 10407780, 7923814, 9568246, 9920399.
- NAD+ + (3S)-3-Hydroxydodec-Cis-6-Enoyl Coenzyme A <-> H+ + NADH + 3-Oxolaur-6-Cis-Enoyl Coenzyme A in the mitochondrion. 3-Hydroxyacyl Coenzyme A Dehydrogenase (EC 1.1.1.35), encoded by HSD17B4 or EHHADH or HADH or HSD17B10. PMID 11451959.
- CoA + 3-Oxolaur-6-Cis-Enoyl Coenzyme A <-> Acetyl Coenzyme A + 4-Decenoyl Coenzyme A in the mitochondrion. Acetyl Coenzyme A C-Acyltransferase (EC 2.3.1.16), encoded by ACAA2 or HADHB or HADHA. PMID 10407780, 7923814, 9568246, 9920399.
- CoA + 3-Oxo-Cis-8-Tetradecenoyl Coenzyme A <-> Acetyl Coenzyme A + Cis-6-Dodecenoyl Coenzyme A in the mitochondrion. Acetyl Coenzyme A C-Acyltransferase (EC 2.3.1.16), encoded by ACAA2 or HADHB or HADHA. PMID 10407780, 7775433.
- Oxygen + Cis-6-Dodecenoyl Coenzyme A -> Hydrogen Peroxide + Trans,Cis-Lauro-2,6-Dienoyl Coenzyme A in the mitochondrion. Acyl Coenzyme A Oxidase (EC 1.3.3.6), encoded by ACOX1. PMID 11356164, 7775433.
- CoA + 3-Oxo-4(R),8-Dimethyl-Nonanoyl Coenzyme A <-> Acetyl Coenzyme A + 2(R),6-Dimethyl-Heptanoyl Coenzyme A in the mitochondrion. Acetyl Coenzyme A C-Acyltransferase (EC 2.3.1.16), encoded by ACAA2 or HADHB or HADHA. PMID 10407780, 9469587, 9819701.
- 2(S),6-Dimethyl-Heptanoyl Coenzyme A <-> 2(R),6-Dimethyl-Heptanoyl Coenzyme A in the mitochondrion. Alpha-Methylacyl Coenzyme A Racemase (EC 5.1.99.4), encoded by AMACR. PMID 10407780, 9469587, 9819701.
- CoA + 3-Oxo-4-Methyl-Pentanoyl Coenzyme A <-> Acetyl Coenzyme A + Isobutyryl Coenzyme A in the mitochondrion. Acetyl Coenzyme A C-Acyltransferase (EC 2.3.1.16), encoded by ACAA2 or HADHB or HADHA. PMID 10407780, 9469587, 9819701.
- Oxygen + 4-Decenoyl Coenzyme A -> Hydrogen Peroxide + 2,4-Decadienoyl Coenzyme A in the mitochondrion. Acyl Coenzyme A Oxidase (EC 1.3.3.6), encoded by ACOX1. PMID 11356164, 7775433.
- H+ + NADPH + 2,4-Decadienoyl Coenzyme A -> NADP+ + 3-Decenoyl Coenzyme A in the mitochondrion. Reduction (C10:2->C10:1), Mitochondrial, encoded by DECR1. PMID 7818482. 2,4-dienoyl coA reductase catalyzes this reaction in mitochondria.
- Trans-Dec-2-Enoyl Coenzyme A <-> 3-Decenoyl Coenzyme A in the mitochondrion. Dodecenoyl Coenzyme A Isomerase (EC 5.3.3.8), encoded by ECI1 or ECI2 or EHHADH. PMID 11356164, 7775433.
- H+ + NADH + 2,4-Decadienoyl Coenzyme A -> NAD+ + 3-Decenoyl Coenzyme A in the mitochondrion. 2, 4-Dienoyl Coenzyme A Reductase (NADPH) (EC 1.3.1.34), encoded by DECR1 or DECR2. PMID 7775433, 11356164.
- FAD + 4-Decenoyl Coenzyme A -> FADH2 + 2,4-Decadienoyl Coenzyme A in the mitochondrion. Fatty Acid Beta Oxidation (C10:1->C10:2), Mitochondrial, encoded by ACOX1 or ACADM. PMID 15337167. acyl coA dehydrogenase enzyme catalyzes this reaction in  mitochondria.first step of beta oxidation
- Trans-2-Cis,Cis-5,8-Tetradecatrienoyl Coenzyme A <-> (3E,5Z,8Z)-Tetradecatrienoyl Coenzyme A in the mitochondrion. Dodecenoyl Coenzyme A Isomerase (EC 5.3.3.8), encoded by ECI1 or ECI2 or EHHADH. PMID 10407780, 7775433.
- (3E,5Z,8Z)-Tetradecatrienoyl Coenzyme A <-> Trans-2-Cis,Cis-4,8-Tetradecatrienoyl Coenzyme A in the mitochondrion. RE3000M (EC 2.3.1.16), encoded by ECH1. PMID 10407780, 7775433.
- H+ + NADPH + Trans-2-Cis,Cis-4,8-Tetradecatrienoyl Coenzyme A <-> NADP+ + Trans-3-Cis-8-Tetradecadienoyl Coenzyme A in the mitochondrion. 2,4-Dienoyl Coenzyme A Reductase (NADPH) (EC 1.3.1.34), encoded by DECR1. PMID 10407780, 7775433.
- Trans-2-Cis-8-Tetradecadienoyl Coenzyme A <-> Trans-3-Cis-8-Tetradecadienoyl Coenzyme A in the mitochondrion. Dodecenoyl Coenzyme A Isomerase (EC 5.3.3.8), encoded by ECI1 or ECI2 or EHHADH. PMID 10407780, 7775433.
- Oxygen + Cis,Cis-Myristo-5,8-Dienoyl Coenzyme A -> Hydrogen Peroxide + Trans-2-Cis,Cis-5,8-Tetradecatrienoyl Coenzyme A in the mitochondrion. Acyl Coenzyme A Oxidase (EC 1.3.3.6), encoded by ACOX1. PMID 10407780, 7775433.
- 3Z,7Z,10Z-Hexadecatrienoyl Coenzyme A <-> Trans,Cis,Cis-2,7,10-Hexadecatrienoyl Coenzyme A in the mitochondrion. Dodecenoyl Coenzyme A Isomerase (EC 5.3.3.8), encoded by ECI1 or ECI2 or EHHADH. PMID 10407780, 7775433.
- H+ + Malonyl Coenzyme A + L-Carnitine <-> CoA + Malonyl-Carnitin in the mitochondrion. Palmitoyl Coenzyme A:L-Carnitine O-Palmitoyltransferase (EC 2.3.1.21), encoded by CPT1A and CPT2. PMID 1735445, 1988962, 2355017, 6361812, 7892212.
- CoA + Ocosatetraenoylcarnitine <-> Adrenoyl Coenzyme A + L-Carnitine in the mitochondrion. Carnitine Transferase (EC 2.3.1.21), encoded by CPT2.
- H2O + NAD+ + CoA + FAD + Adrenoyl Coenzyme A -> H+ + NADH + Acetyl Coenzyme A + FADH2 + Arachidonoyl Coenzyme A in the mitochondrion. Beta Oxidation of Long Chain Fatty Acid (EC 4.2.1.74), encoded by ACADM or ACADS. _1 round beta ox peroxisomal (very long chain FA) c22:4,n-6 -> c20:4, n-6 - final '6' in abbreviation indicates omega6 FA 4 step FAO lumped for 2 rounds  also includes EC 1.1.1.35, 1.1.1.211, 1.3.3.6, 4.2.1.17, 4.2.1.74 NJ
- CoA + C20:4 Carnitine <-> L-Carnitine + Arachidonoyl Coenzyme A in the mitochondrion. Arachidonic Acid Transport into the Mitochondria (EC 2.3.1.21), encoded by CPT2. PMID 1528846, 1988962. TDV C20:4 transport
- 9 H2O + 9 NAD+ + 9 CoA + 5 FAD + Arachidonoyl Coenzyme A -> 9 H+ + 9 NADH + 10 Acetyl Coenzyme A + 5 FADH2 in the mitochondrion. Beta Oxidation of Long Chain Fatty Acid (EC 1.3.99.3), encoded by ACADS or ACADS or ACADM or ACADM. PMID 2565344, 3035565. TV Other enzymes: 1.3.3.6, 4.2.1.74, 4.2.1.17, 1.1.1.35, 1.1.1.211
- Oxygen + Arachidonoyl Coenzyme A -> Hydrogen Peroxide + 2-Trans-Cis,Cis,Cis,Cis-4,8,11,14-Eicosapentaenoyl Coenzyme A in the mitochondrion. Acyl Coenzyme A Oxidase (EC 1.3.3.6), encoded by ACOX1. PMID 10407780, 7775433.
- CoA + Eicosanoylcarnitine <-> L-Carnitine + Arachidoyl Coenzyme A in the mitochondrion. Carnitine Transferase (EC 1.1.1.21), encoded by CPT2.
- H2O + NAD+ + CoA + FAD + Arachidoyl Coenzyme A -> H+ + NADH + Acetyl Coenzyme A + FADH2 + Stearoyl Coenzyme A (N-C18:0 Coenzyme A) in the mitochondrion. Beta Oxidation of Long Chain Fatty Acid (EC 4.2.1.74), encoded by ACADS or ACADM. c20:0 -> c18:0 4 step FAO lumped also includes EC 1.1.1.35, 1.1.1.211, 1.3.3.6, 4.2.1.17, 4.2.1.74 NJ
- CoA + O-Octadecanoyl-R-Carnitine <-> L-Carnitine + Stearoyl Coenzyme A (N-C18:0 Coenzyme A) in the mitochondrion. Carnitine O-Stearoyl Transferase (EC 2.3.1.21), encoded by CPT2. PMID 1528846, 1988962.
- CoA + L-Palmitoylcarnitine <-> L-Carnitine + Palmitoyl Coenzyme A (N-C16:0 Coenzyme A) in the mitochondrion. C160 Transport into the Mitochondria (EC 2.3.1.21), encoded by CPT2 or CPT1A. PMID 1528846, 1988962.
- CoA + Palmitoleoyl-Carnitine <-> L-Carnitine + Palmitoleyl Coenzyme A in the mitochondrion. Transport of Hexadecenoyl Coenzyme A into Mitochondrial Matrix (EC 2.3.1.21), encoded by CPT2.
- CoA + Trans-Hexadec-2-Enoyl Carnitine <-> L-Carnitine + Trans-Hexadec-2-Enoyl Coenzyme A in the mitochondrion. C161 Transport into the Mitochondria (EC 2.3.1.21), encoded by CPT2.
- CoA + L-Oleoylcarnitine <-> L-Carnitine + Octadecenoyl Coenzyme A (N-C18:1 Coenzyme A) in the mitochondrion. Transport of Octadecenoyl Coenzyme A into Mitochondrial Matrix (EC 2.3.1.21), encoded by CPT2. PMID 1528846, 1988962.
- CoA + Docosahexaenoylcarnitine <-> L-Carnitine + Cervonyl Coenzyme A in the mitochondrion. C226 Transport into the Mitochondria, encoded by CPT2. PMID 11274214, 1528846, 1988962.
- 10 H2O + 10 NAD+ + 10 CoA + 4 FAD + Cervonyl Coenzyme A -> 10 H+ + 10 NADH + 11 Acetyl Coenzyme A + 4 FADH2 in the mitochondrion. Beta Oxidation of Long Chain Fatty Acid (EC 1.3.99.3), encoded by ACADS or ACADM. PMID 2565344, 3035565. TV Other enzymes: 1.3.3.6, 4.2.1.74, 4.2.1.17, 1.1.1.35, 1.1.1.211
- H2O + NAD+ + CoA + Cervonyl Coenzyme A -> H+ + NADH + Acetyl Coenzyme A + Eicosa-5,8,11,14,17-All-Cis-Pentaenoyl Coenzyme A in the mitochondrion. Beta Oxidation of Long Chain Fatty Acid (EC 4.2.1.74), encoded by ACADS or ACADM. PMID 2565344, 3035565. _1 round of beta-oxidation, loses degree of desat, so no fad peroxisomal (very long chain FA) c22:6,n-3 -> c20:5, n-3 4 step FAO lumped also includes EC 1.1.1.35, 1.1.1.211, 1.3.3.6, 4.2.1.17, 4.2.1.74 NJ
- H2O + NAD+ + CoA + Eicosa-5,8,11,14,17-All-Cis-Pentaenoyl Coenzyme A -> H+ + NADH + Acetyl Coenzyme A + Stearidonoyl Coenzyme A in the mitochondrion. Beta Oxidation of Fatty Acid (EC 4.2.1.74), encoded by ACADM or ACADS. _1 round beta ox, 1 degree loss of sat -> no fad oxidation peroxisomal (very long chain FA) c20:5,n-3 -> c18:4, n-3 - final '3' in abbreviation indicates omega3 FA 4 step FAO lumped for 2 rounds  also includes EC 1.1.1.35, 1.1.1.211, 1.3.3.6, 4.2.1.17, 4.2.1.74 NJ
- 5 H2O + 5 NAD+ + 5 CoA + FAD + Stearidonoyl Coenzyme A -> 5 H+ + 5 NADH + 5 Acetyl Coenzyme A + FADH2 + Octanoyl Coenzyme A (N-C8:0 Coenzyme A) in the mitochondrion. Beta Oxidation of Fatty Acid (EC 4.2.1.74), encoded by ACADM or ACADS. _5 rounds of beta ox, 4 degrees loss of saturation -> only 1 fad oxidized to fadh2 peroxisomal (very long chain FA) c18:4,n-6 -> c8:0, 4 step FAO lumped for 2 rounds  also includes EC 1.1.1.35, 1.1.1.211, 1.3.3.6, 4.2.1.17, 4.2.1.74 NJ
- 3 H2O + 3 NAD+ + 3 CoA + 3 FAD + Octanoyl Coenzyme A (N-C8:0 Coenzyme A) -> 3 H+ + 3 NADH + 4 Acetyl Coenzyme A + 3 FADH2 in the mitochondrion. Beta Oxidation of Med/Long Chain Fatty Acid (EC 1.3.99.3), encoded by ACADS or ACADM. PMID 2565344, 3035565. TDV (9/7/2004) Other enzymes: 1.3.3.6, 4.2.1.74, 4.2.1.17, 1.1.1.35, 1.1.1.211
- NADP+ + Octanoyl Coenzyme A (N-C8:0 Coenzyme A) <-> H+ + NADPH + (2E)-Octenoyl Coenzyme A in the mitochondrion. Trans-Oct-2-Enoyl Coenzyme A Reductase (EC 1.3.1.38), encoded by PECR or MECR. PMID 12654921.
- H2O + (2E)-Octenoyl Coenzyme A -> 3S-Hydroxy-Octanoyl Coenzyme A in the mitochondrion. (S)-Hydroxyoctanoyl Coenzyme A Hydro-Lyase (EC 4.2.1.17), encoded by HADHA and EHHADH and ECHS1. PMID 8012501, 8188243.
- NAD+ + 3S-Hydroxy-Octanoyl Coenzyme A -> H+ + NADH + 3-Oxo-Octanoyl Coenzyme A in the mitochondrion. (S)-Hydroxyoctanoyl Coenzyme A:NAD+ Oxidoreductase (EC 1.1.1.211), encoded by HADHA and EHHADH and HADH. PMID 10231530, 10329704, 1550553, 1651711, 7150615, 8188243, 8687463, 9553139.
- CoA + 3-Oxo-Octanoyl Coenzyme A -> Acetyl Coenzyme A + Hexanoyl Coenzyme A (N-C6:0Coenzyme A) in the mitochondrion. Hexanoyl Coenzyme A:Acetyl Coenzyme A C-Acyltransferase (EC 2.3.1.16), encoded by (ACAA2 and HADHB) or (HADHB and ACAA1). PMID 1121274, 1679347, 3194209, 6378901, 8241273.
- H+ + NADPH + Trans-Hex-2-Enoyl Coenzyme A <-> NADP+ + Hexanoyl Coenzyme A (N-C6:0Coenzyme A) in the mitochondrion. Trans-Hex-2-Enoyl Coenzyme A Reductase (EC 1.3.1.38), encoded by PECR or MECR. PMID 12654921.
- Ubiquinone-10 + Hexanoyl Coenzyme A (N-C6:0Coenzyme A) -> Ubiquinol-10 + Trans-Hex-2-Enoyl Coenzyme A in the mitochondrion. Acyl-CoA Oxidase (EC 1.3.3.6), encoded by ACOX3 or ACOX1. PMID 17603022, 1774065, 3597357, 6240978, 7876265.
- H2O + Trans-Hex-2-Enoyl Coenzyme A -> 3S-Hydroxy-Hexanoyl Coenzyme A in the mitochondrion. (S)-Hydroxyhexanoyl Coenzyme A Hydro-Lyase (EC 4.2.1.17), encoded by HADHA and EHHADH and ECHS1. PMID 8012501, 8188243.
- NAD+ + 3S-Hydroxy-Hexanoyl Coenzyme A -> H+ + NADH + 3-Oxo-Hexanoyl Coenzyme A in the mitochondrion. (S)-Hydroxyhexanoyl Coenzyme A:NAD+ Oxidoreductase (EC 1.1.1.35), encoded by HADHA and EHHADH and HADH. PMID 10231530, 10329704, 1550553, 1651711, 7150615, 8188243, 8687463, 9553139.
- CoA + 3-Oxo-Hexanoyl Coenzyme A -> Acetyl Coenzyme A + Butanoyl Coenzyme A in the mitochondrion. Acetyl Coenzyme A:Acetyl Coenzyme A C-Acetyltransferase (EC 2.3.1.16), encoded by (ACAA2 and HADHB) or (HADHB and ACAA1). PMID 10806397, 1121274, 1679347, 1735445, 1979337, 2048733, 3194209, 6378901, 8241273.
- Butanoyl Coenzyme A [mitochondrion] + L-Carnitine [cytosol] <-> L-Carnitine [mitochondrion] + Butanoyl Coenzyme A [cytosol]. Facilitated Diffusion, no gene assigned. PMID 14598172, 6361812, 8132483.
- L-Carnitine + Butanoyl Coenzyme A <-> CoA + Butyryl Carnitine in the cytosol. Production of Butyrylcarnitine, encoded by CPT1A or CPT1B or CPT1C. PMID 20591710, 18175080.
- Butyryl Carnitine [cytosol] -> Butyryl Carnitine [extracellular space]. Transport of Butyryl Carnitine into the Extra Cellular Space, no gene assigned. elevated in SCAD, multiple coA dehydrogenase deficiency, GA-2, ethyl malonic encephalopathy, isobutyryl coa dehydrogenase deficiency, beta keto thiolase deficiency and formimino glutamic aciduria.
- CO2 + Butanoyl Coenzyme A -> H+ + Ethylmalonyl Coenzyme A in the cytosol. Formation of Ethylmalonyl Coa, no gene assigned. PMID 500826, 8283379, 22133302, 8725270. Ethylmalonic acid, adipic acid, and hexanoylglycine are metabolically interrelated and must be considered as one group distinct from the other metabolites for the following reasons. Therefore, the carboxylation of butyryl-CoA is actually the only major mechanism for ethylmalonate synthesis.
- H2O + Ethylmalonyl Coenzyme A -> H+ + CoA + Ethylmalonic Acid in the cytosol. Formation of Ethylmalonic Acid, no gene assigned. PMID 500826, 8283379, 22133302, 8725270. Ethylmalonic acid, adipic acid, and hexanoylglycine are metabolically interrelated and must be considered as one group distinct from the other metabolites for the following reasons. Therefore, the carboxylation of butyryl-CoA is actually the only major mechanism for ethylmalonate synthesis.
- Ethylmalonyl Coenzyme A -> Methyl-Succinyl Coenzyme A in the cytosol. Formation of Methyl-Succinyl Coa (EC 1.1.1.27), no gene assigned. PMID 8799296, 2094705. Three new metabolites of medium-chain fatty acid oxidation, 3-, 6- and 7-hydroxyoctanoyl beta-D-glucuronide, were identified in the urine of six infants who were fed a diet enriched in medium-chain triglycerides (MCT). Glucuronides were extracted from the urine by organic solvent extraction with ethyl acetate and by solid-phase extraction on Sep-Pak C18 cartridges. The compounds of interest were also purified from the organic solvent extract by preparative one-dimensional thin-layer chromatography. Cleavage of the glucuronides was achieved by either alkaline hydrolysis or enzymatic hydrolysis 
- H2O + Methyl-Succinyl Coenzyme A -> H+ + CoA + Methyl-Succinate in the cytosol. Formation of Methyl-Succinate, no gene assigned. PMID 8799296, 2094705. Three new metabolites of medium-chain fatty acid oxidation, 3-, 6- and 7-hydroxyoctanoyl beta-D-glucuronide, were identified in the urine of six infants who were fed a diet enriched in medium-chain triglycerides (MCT). Glucuronides were extracted from the urine by organic solvent extraction with ethyl acetate and by solid-phase extraction on Sep-Pak C18 cartridges. The compounds of interest were also purified from the organic solvent extract by preparative one-dimensional thin-layer chromatography. Cleavage of the glucuronides was achieved by either alkaline hydrolysis or enzymatic hydrolysis 
- CoA + 7Z,10Z,13Z,16Z,19Z-Docosapentaenoylcarnitine <-> L-Carnitine + Docosa-7,10,13,16,19-All-Cis-Pentaenoyl Coenzyme A in the mitochondrion. Carnitine Transferase, encoded by CPT2.
- 10 H2O + 10 NAD+ + 10 CoA + 5 FAD + Docosa-7,10,13,16,19-All-Cis-Pentaenoyl Coenzyme A -> 10 H+ + 10 NADH + 11 Acetyl Coenzyme A + 5 FADH2 in the mitochondrion. Enoyl Coenzyme A Hydratase (EC 4.2.1.17, 1.1.1.35, 1.1.1.211, 1.3.8.7, 1.3.8.8, 1.3.8.9, 2.3.1.16), encoded by ACAA1 or HSD17B10 or ACADVL or HADHA or ACADL or ACADM or ECHS1 or HADHB or HADH or ACAA2 or ACAD9.
- CoA + O-Propanoylcarnitine <-> Propanoyl Coenzyme A + L-Carnitine in the mitochondrion. Carnitine O-Aceyltransferase, Mitochondrial (EC 2.3.1.7), encoded by CRAT. PMID 11257506, 3759988.
- CoA + 4Z,7Z,10Z,13Z,16Z-Docosapentaenoylcarnitine <-> L-Carnitine + (4Z,7Z,10Z,13Z,16Z)-Docosapentaenoyl Coenzyme A in the mitochondrion. Carnitine Transferase (EC 2.7.1.74), encoded by CPT2.
- CoA + 8Z,11Z,14Z-Eicosatrienoylcarnitine <-> L-Carnitine + Dihomo-Gamma-Linolenyl Coenzyme A in the mitochondrion. Carnitine Transferase, encoded by CPT2.
- CoA + 2,6 Dimethylheptanoyl Carnitine <-> L-Carnitine + 2,6 Dimethylheptanoyl Coenzyme A in the mitochondrion. 2, 6 Dimethylheptanoly Coenzyme A Carnitine Transferase, no gene assigned. PMID 9819701. made reversible since Keq ~ 0.6. dmhptcoa is  a special case because its biochemical fate has not be elucidated. NJ
- CoA + 4,8-Dimethylnonanoyl Carnitine <-> L-Carnitine + 4,8 Dimethylnonanoyl Coenzyme A in the mitochondrion. Dmnoncrncpt2, no gene assigned. PMID 9299016, 9819701.
- CoA + 8Z,11Z,14Z,17Z-Eicosatetraenoylcarnitine <-> L-Carnitine + (8Z,11Z,14Z,17Z)-Eicosatetraenoyl Coenzyme A in the mitochondrion. Carnitine Transferase (EC 4.2.1.17), encoded by CPT2.
- CoA + Elaidic carnitine <-> L-Carnitine + (2E)-Octadecenoyl Coenzyme A in the mitochondrion. Carnitine Transferase (EC 2.6.1.1), encoded by CPT2.
- CoA + Heptadecanoylcarnitine <-> L-Carnitine + Heptadecanoyl Coenzyme A in the mitochondrion. Carnitine Fatty-Acyl Transferase (EC 4.3.1.8), encoded by CPT2. PMID 11274214, 1528846, 1988962.
- CoA + 6Z,9Z-Octadecadienoylcarnitine <-> L-Carnitine + (6Z,9Z)-Octadecadienoyl Coenzyme A in the mitochondrion. Carnitine Transferase, encoded by CPT2.
- CoA + Linoleyl Carnitine <-> L-Carnitine + Linoleic Coenzyme A in the mitochondrion. Carnitine Transferase, encoded by CPT2.
- CoA + Alpha-Linolenyl Carnitine <-> L-Carnitine + Alpha-Linolenoyl Coenzyme A in the mitochondrion. Carnitine Transferase, encoded by CPT2.
- CoA + Gamma-Linolenoylcarnitine <-> L-Carnitine + Gamma-Linolenoyl Coenzyme A in the mitochondrion. Carnitine Transferase (EC 2.3.1.21), encoded by CPT2.
- CoA + Pentadecanoylcarnitine <-> L-Carnitine + Pentadecanoyl Coenzyme A in the mitochondrion. Pentadecanoate Transport into the Mitochondria, encoded by CPT2. PMID 11274214, 1528846, 1988962.
- CoA + R Total 3 Carnitine <-> L-Carnitine + R Total 3 Coenzyme A in the mitochondrion. R Group Transport into the Mitochondria (EC 5.1.3.1), encoded by CPT2. PMID 11274214, 1528846, 1988962.
- CoA + 6Z,9Z,12Z,15Z-Octadecatetraenoylcarnitine <-> L-Carnitine + Stearidonoyl Coenzyme A in the mitochondrion. Carnitine Transferase (EC 2.4.99.7), encoded by CPT2.
- CoA + 9Z,12Z,15Z,18Z,21Z-Tetracosapentaenoylcarnitine <-> L-Carnitine + (9Z,12Z,15Z,18Z,21Z)-Tetracosapentaenoyl Coenzyme A in the mitochondrion. Carnitine Transferase, encoded by CPT2.
- CoA + 6Z,9Z,12Z,15Z,18Z-Tetracosapentaenoylcarnitine <-> L-Carnitine + Tetracosa-6,9,12,15,18-All-Cis-Pentaenoyl Coenzyme A in the mitochondrion. Carnitine Transferase, encoded by CPT2.
- CoA + 9Z,12Z,15Z,18Z-Tetracosatetraenoylcarnitine <-> L-Carnitine + (9Z,12Z,15Z,18Z)-Tetracosatetraenoyl Coenzyme A in the mitochondrion. Carnitine Transferase (EC 3.6.1.15), encoded by CPT2.
- CoA + 5Z,8Z,11Z,14Z,17Z-Eicosapentaenoylcarnitine <-> L-Carnitine + Eicosa-5,8,11,14,17-All-Cis-Pentaenoyl Coenzyme A in the mitochondrion. Carnitine Transferase, encoded by CPT2.
- CoA + Tetradecenoylcarnitine(5) <-> L-Carnitine + Myristoyl Coenzyme A in the mitochondrion. Carnitine Transferase, encoded by CPT2.
- CoA + Octanoyl Carnitine <-> L-Carnitine + Octanoyl Coenzyme A (N-C8:0 Coenzyme A) in the mitochondrion. Octanoyl Coenzyme A:L-Carnitine O-Octanoyltransferase (EC 2.3.1.137), encoded by CROT. PMID 1735445, 1988962, 2355017, 6361812, 7892212.
- Propanoyl Coenzyme A [cytosol] + L-Carnitine [mitochondrion] <-> Propanoyl Coenzyme A [mitochondrion] + L-Carnitine [cytosol]. Active Transport, no gene assigned. PMID 12133002, 4475632, 5810070.
- Adrenoyl Coenzyme A + L-Carnitine <-> CoA + Ocosatetraenoylcarnitine in the cytosol. Carnitine O-Palmitoyltransferase (EC 2.3.1.21), encoded by CPT1B or CPT1B or CPT1B or CPT1C or CPT1A or CPT1B.
- Ocosatetraenoylcarnitine [cytosol] <-> Ocosatetraenoylcarnitine [mitochondrion]. Transport into the Mitochondria (Carnitine), encoded by SLC25A20 or SLC25A20.
- L-Carnitine + Arachidoyl Coenzyme A <-> CoA + Eicosanoylcarnitine in the cytosol. Carnitine Transferase (EC 2.3.1.21), encoded by CPT1B or CPT1A or CPT1B or CPT1B or CPT1B or CPT1C.
- Eicosanoylcarnitine [cytosol] <-> Eicosanoylcarnitine [mitochondrion]. Transport into the Mitochondria (Carnitine), encoded by SLC25A20.
- L-Carnitine + Palmitoyl Coenzyme A (N-C16:0 Coenzyme A) <-> CoA + L-Palmitoylcarnitine in the cytosol. Production of Palmitoylcarnitine (EC 2.3.1.21), encoded by CPT1C or CPT1B or CPT1A or CPT1B or CPT1B. PMID 1988962.
- L-Palmitoylcarnitine [cytosol] <-> L-Palmitoylcarnitine [mitochondrion]. C160 Transport into the Mitochondria, encoded by SLC25A20. PMID 14598172.
- L-Carnitine + Palmitoleyl Coenzyme A <-> CoA + Palmitoleoyl-Carnitine in the cytosol. Production of Palmitoleoylcarnitine (EC 2.3.1.21), encoded by CPT1B or CPT1B or CPT1B or CPT1C or CPT1A or CPT1B.
- Palmitoleoyl-Carnitine [cytosol] <-> Palmitoleoyl-Carnitine [mitochondrion]. C161 Transport into the Mitochondria, encoded by SLC25A20.
- L-Carnitine + Trans-Hexadec-2-Enoyl Coenzyme A <-> CoA + Trans-Hexadec-2-Enoyl Carnitine in the cytosol. Carnitine O-Palmitoyltransferase (EC 2.3.1.21), encoded by CPT1C or CPT1B or CPT1B or CPT1B or CPT1A or CPT1B.
- Trans-Hexadec-2-Enoyl Carnitine [cytosol] <-> Trans-Hexadec-2-Enoyl Carnitine [mitochondrion]. C161 Transport into the Mitochondria, encoded by SLC25A20.
- L-Carnitine + 7Z-Hexadecenoyl Coenzyme A <-> CoA + Trans-Hexadec-2-Enoyl Carnitine in the cytosol. Carnitine O-Palmitoyltransferase (EC 2.3.1.21), encoded by CPT1A or CPT1C or CPT1B.
- L-Carnitine + Stearoyl Coenzyme A (N-C18:0 Coenzyme A) <-> CoA + O-Octadecanoyl-R-Carnitine in the cytosol. Production of Stearoylcarnitine (EC 2.3.1.21), encoded by CPT1B or CPT1B or CPT1C or CPT1B or CPT1A or CPT1B. PMID 1988962. TV (see C160CRN)
- O-Octadecanoyl-R-Carnitine [cytosol] <-> O-Octadecanoyl-R-Carnitine [mitochondrion]. C180 Transport into the Mitochondria, encoded by SLC25A20. PMID 14598172.
- L-Carnitine + Octadecenoyl Coenzyme A (N-C18:1 Coenzyme A) <-> CoA + L-Oleoylcarnitine in the cytosol. Transport of Octadecenoyl Coenzyme A into Mitochondrial Matrix (EC 2.3.1.21), encoded by CPT1C or CPT1B or CPT1A or CPT1B or CPT1B or CPT1B. PMID 1988962.
- L-Oleoylcarnitine [cytosol] <-> L-Oleoylcarnitine [mitochondrion]. C181 Transport into the Mitochondria, encoded by SLC25A20. PMID 14598172.
- L-Carnitine + 13Z-Octadecenoyl Coenzyme A <-> CoA + L-Oleoylcarnitine in the cytosol. Carnitine O-Palmitoyltransferase (EC 2.3.1.21), encoded by CPT1A or CPT1C or CPT1B.
- L-Carnitine + Arachidonoyl Coenzyme A <-> CoA + C20:4 Carnitine in the cytosol. Carnitine C20:4 Transferase (EC 2.3.1.21), encoded by CPT1A or CPT1B or CPT1B or CPT1B or CPT1B or CPT1C. PMID 1988962.
- C20:4 Carnitine [cytosol] <-> C20:4 Carnitine [mitochondrion]. Arachidonic Acid Transport into the Mitochondria, encoded by SLC25A20. PMID 14598172. TDV C20:4 transport
- L-Carnitine + Cervonyl Coenzyme A <-> CoA + Docosahexaenoylcarnitine in the cytosol. Carnitine C22:6 Transferase (EC 2.3.1.21), encoded by CPT1C or CPT1B or CPT1A or CPT1B or CPT1B or CPT1B. PMID 1988962.
- Docosahexaenoylcarnitine [cytosol] <-> Docosahexaenoylcarnitine [mitochondrion]. C226 Transport into the Mitochondria, no gene assigned. PMID 14598172.
- L-Carnitine + Docosa-7,10,13,16,19-All-Cis-Pentaenoyl Coenzyme A <-> CoA + 7Z,10Z,13Z,16Z,19Z-Docosapentaenoylcarnitine in the cytosol. Carnitine O-Palmitoyltransferase (EC 2.3.1.21), encoded by CPT1B or CPT1B or CPT1B or CPT1C or CPT1A or CPT1B.
- 7Z,10Z,13Z,16Z,19Z-Docosapentaenoylcarnitine [cytosol] <-> 7Z,10Z,13Z,16Z,19Z-Docosapentaenoylcarnitine [mitochondrion]. Transport into the Mitochondria (Carnitine), encoded by SLC25A20.
- Acetyl Coenzyme A + L-Carnitine <-> CoA + O-Acetylcarnitine in the cytosol. Carnitine O-Acetyltransferase (EC 2.3.1.7), encoded by CRAT. PMID 11257506, 7829107.
- L-Carnitine + (4Z,7Z,10Z,13Z,16Z)-Docosapentaenoyl Coenzyme A <-> CoA + 4Z,7Z,10Z,13Z,16Z-Docosapentaenoylcarnitine in the cytosol. Carnitine O-Palmitoyltransferase (EC 2.3.1.21), encoded by CPT1B or CPT1B or CPT1B or CPT1C or CPT1A or CPT1B.
- 4Z,7Z,10Z,13Z,16Z-Docosapentaenoylcarnitine [cytosol] <-> 4Z,7Z,10Z,13Z,16Z-Docosapentaenoylcarnitine [mitochondrion]. Transport into the Mitochondria (Carnitine), encoded by SLC25A20.
- L-Carnitine + Dihomo-Gamma-Linolenyl Coenzyme A <-> CoA + 8Z,11Z,14Z-Eicosatrienoylcarnitine in the cytosol. Carnitine O-Palmitoyltransferase (EC 2.3.1.21), encoded by CPT1B or CPT1B or CPT1B or CPT1C or CPT1A or CPT1B.
- 8Z,11Z,14Z-Eicosatrienoylcarnitine [cytosol] <-> 8Z,11Z,14Z-Eicosatrienoylcarnitine [mitochondrion]. Transport into the Mitochondria (Carnitine), encoded by SLC25A20.
- L-Carnitine + 4,8 Dimethylnonanoyl Coenzyme A <-> CoA + 4,8-Dimethylnonanoyl Carnitine in the cytosol. Dmnoncoacrncpt1 (EC 1.5.99.2), no gene assigned. PMID 9299016, 9819701.
- 4,8-Dimethylnonanoyl Carnitine [cytosol] <-> 4,8-Dimethylnonanoyl Carnitine [mitochondrion]. 4, 8 Dimethylnonanoyl Carnitine Transport, Mitochondrial, no gene assigned. PMID 9299016, 9819701.
- L-Carnitine + (8Z,11Z,14Z,17Z)-Eicosatetraenoyl Coenzyme A <-> CoA + 8Z,11Z,14Z,17Z-Eicosatetraenoylcarnitine in the cytosol. Carnitine O-Palmitoyltransferase (EC 2.3.1.21), encoded by CPT1B or CPT1B or CPT1B or CPT1C or CPT1A or CPT1B.
- 8Z,11Z,14Z,17Z-Eicosatetraenoylcarnitine [cytosol] <-> 8Z,11Z,14Z,17Z-Eicosatetraenoylcarnitine [mitochondrion]. Transport of 8Z,11Z,14Z,17Z-Eicosatetraenoylcarnitine, Mitochondrial, encoded by SLC25A20.
- L-Carnitine + (2E)-Octadecenoyl Coenzyme A <-> CoA + Elaidic carnitine in the cytosol. Carnitine O-Palmitoyltransferase (EC 2.3.1.21), encoded by CPT1B or CPT1B or CPT1B or CPT1C or CPT1A or CPT1B.
- Elaidic carnitine [cytosol] <-> Elaidic carnitine [mitochondrion]. Transport of (9E)-Octadecenoylcarnitine, Mitochondrial, encoded by SLC25A20.
- L-Carnitine + 9E-Octadecenoic Acid <-> CoA + Elaidic carnitine in the cytosol. Carnitine O-Palmitoyltransferase (EC 2.3.1.21), encoded by CPT1A or CPT1C or CPT1B.
- L-Carnitine + Heptadecanoyl Coenzyme A <-> CoA + Heptadecanoylcarnitine in the cytosol. Carnitine Fatty-Acyl Transferase (EC 2.3.1.21), encoded by CPT1B or CPT1B or CPT1A or CPT1C or CPT1B. PMID 1988962.
- Heptadecanoylcarnitine [cytosol] <-> Heptadecanoylcarnitine [mitochondrion]. Heptadecanoate Transport into the Mitochondria, encoded by SLC25A20. PMID 14598172.
- L-Carnitine + (6Z,9Z)-Octadecadienoyl Coenzyme A <-> CoA + 6Z,9Z-Octadecadienoylcarnitine in the cytosol. Carnitine O-Palmitoyltransferase (EC 2.3.1.21), encoded by CPT1B or CPT1B or CPT1B or CPT1C or CPT1A or CPT1B.
- 6Z,9Z-Octadecadienoylcarnitine [cytosol] <-> 6Z,9Z-Octadecadienoylcarnitine [mitochondrion]. Transport into the Mitochondria (Carnitine), encoded by SLC25A20.
- L-Carnitine + Linoleic Coenzyme A <-> CoA + Linoleyl Carnitine in the cytosol. Carnitine O-Palmitoyltransferase (EC 2.3.1.21), encoded by CPT1B or CPT1B or CPT1B or CPT1C or CPT1A or CPT1B.
- Linoleyl Carnitine [cytosol] <-> Linoleyl Carnitine [mitochondrion]. Transport into the Mitochondria (Carnitine), encoded by SLC25A20.
- L-Carnitine + Alpha-Linolenoyl Coenzyme A <-> CoA + Alpha-Linolenyl Carnitine in the cytosol. Carnitine O-Palmitoyltransferase (EC 2.3.1.21), encoded by CPT1B or CPT1B or CPT1B or CPT1C or CPT1A or CPT1B.
- Alpha-Linolenyl Carnitine [cytosol] <-> Alpha-Linolenyl Carnitine [mitochondrion]. Transport into the Mitochondria (Carnitine), encoded by SLC25A20.
- L-Carnitine + Gamma-Linolenoyl Coenzyme A <-> CoA + Gamma-Linolenoylcarnitine in the cytosol. Carnitine O-Palmitoyltransferase (EC 2.3.1.21), encoded by CPT1B or CPT1B or CPT1B or CPT1C or CPT1A or CPT1B.
- Gamma-Linolenoylcarnitine [cytosol] <-> Gamma-Linolenoylcarnitine [mitochondrion]. Transport into the Mitochondria (Carnitine), encoded by SLC25A20.
- L-Carnitine + Pentadecanoyl Coenzyme A <-> CoA + Pentadecanoylcarnitine in the cytosol. Carnitine Fatty-Acyl Transferase (EC 2.3.1.21), encoded by CPT1B or CPT1B or CPT1B or CPT1A or CPT1C or CPT1B. PMID 1988962.
- Pentadecanoylcarnitine [cytosol] <-> Pentadecanoylcarnitine [mitochondrion]. Pentadecanoate Transport into the Mitochondria, encoded by SLC25A20. PMID 14598172.
- L-Carnitine + R Total 3 Coenzyme A <-> CoA + R Total 3 Carnitine in the cytosol. Carnitine Fatty-Acyl Transferase (EC 2.3.1.21), encoded by CPT1B or CPT1B or CPT1B or CPT1A or CPT1C or CPT1B. PMID 1988962.
- R Total 3 Carnitine [cytosol] <-> R Total 3 Carnitine [mitochondrion]. R Group Transport into the Mitochondria, encoded by SLC25A20. PMID 14598172.
- L-Carnitine + Stearidonoyl Coenzyme A <-> CoA + 6Z,9Z,12Z,15Z-Octadecatetraenoylcarnitine in the cytosol. Carnitine O-Palmitoyltransferase (EC 2.3.1.21), encoded by CPT1B or CPT1B or CPT1B or CPT1C or CPT1A or CPT1B.
- 6Z,9Z,12Z,15Z-Octadecatetraenoylcarnitine [cytosol] <-> 6Z,9Z,12Z,15Z-Octadecatetraenoylcarnitine [mitochondrion]. Transport into the Mitochondria (Carnitine), encoded by SLC25A20.
- L-Carnitine + (9Z,12Z,15Z,18Z,21Z)-Tetracosapentaenoyl Coenzyme A <-> CoA + 9Z,12Z,15Z,18Z,21Z-Tetracosapentaenoylcarnitine in the cytosol. Carnitine O-Palmitoyltransferase (EC 2.3.1.21), encoded by CPT1B or CPT1B or CPT1B or CPT1C or CPT1A or CPT1B.
- 9Z,12Z,15Z,18Z,21Z-Tetracosapentaenoylcarnitine [cytosol] <-> 9Z,12Z,15Z,18Z,21Z-Tetracosapentaenoylcarnitine [mitochondrion]. Transport into the Mitochondria (Carnitine), encoded by SLC25A20.
- L-Carnitine + Tetracosa-6,9,12,15,18-All-Cis-Pentaenoyl Coenzyme A <-> CoA + 6Z,9Z,12Z,15Z,18Z-Tetracosapentaenoylcarnitine in the cytosol. Carnitine O-Palmitoyltransferase (EC 2.3.1.21), encoded by CPT1B or CPT1B or CPT1B or CPT1C or CPT1A or CPT1B.
- 6Z,9Z,12Z,15Z,18Z-Tetracosapentaenoylcarnitine [cytosol] <-> 6Z,9Z,12Z,15Z,18Z-Tetracosapentaenoylcarnitine [mitochondrion]. Transport into the Mitochondria (Carnitine), encoded by SLC25A20.
- L-Carnitine + (9Z,12Z,15Z,18Z)-Tetracosatetraenoyl Coenzyme A <-> CoA + 9Z,12Z,15Z,18Z-Tetracosatetraenoylcarnitine in the cytosol. Carnitine O-Palmitoyltransferase (EC 2.3.1.21), encoded by CPT1B or CPT1B or CPT1B or CPT1C or CPT1A or CPT1B.
- 9Z,12Z,15Z,18Z-Tetracosatetraenoylcarnitine [cytosol] <-> 9Z,12Z,15Z,18Z-Tetracosatetraenoylcarnitine [mitochondrion]. Transport into the Mitochondria (Carnitine), encoded by SLC25A20.
- L-Carnitine + Eicosa-5,8,11,14,17-All-Cis-Pentaenoyl Coenzyme A <-> CoA + 5Z,8Z,11Z,14Z,17Z-Eicosapentaenoylcarnitine in the cytosol. Carnitine O-Palmitoyltransferase (EC 2.3.1.21), encoded by CPT1B or CPT1B or CPT1B or CPT1C or CPT1A or CPT1B.
- 5Z,8Z,11Z,14Z,17Z-Eicosapentaenoylcarnitine [cytosol] <-> 5Z,8Z,11Z,14Z,17Z-Eicosapentaenoylcarnitine [mitochondrion]. Transport into the Mitochondria (Carnitine), encoded by SLC25A20.